test (arendma/Crekapp): Valine, leucine and isoleucine degradation
Organism: an organism or community that the file does not name
57 reactions and 21 genes.

- Acetoacetyl-CoA + Acetyl-CoA + H2O => CoA + Hydroxymethylglutaryl-CoA in the cytosol. hydroxymethylglutaryl-coa synthase (EC 2.3.3.10), encoded by A0A2K3CV71.
- (S)-3-Methyl-2-oxopentanoate + CoA + NAD+ => pmet_OIVD3m in the mitochondria. 2-oxoisovalerate dehydrogenase (acylating; 3-methyl-2-oxopentanoate), mitochondrial (arm), encoded by A0A2K3DRM7 or A0A2K3D6Z2 or A0A2K3DUS0.
- 2.9551e-05 prot_A0A2K3DRM7 [cytosol] + pmet_OIVD3m [mitochondria] => (S)-2-Methylbutanoyl-CoA [mitochondria] + CO2 [mitochondria] + NADH [mitochondria]. 2-oxoisovalerate dehydrogenase (acylating; 3-methyl-2-oxopentanoate), mitochondrial (No1), encoded by A0A2K3DRM7.
- (S)-2-Methylbutanoyl-CoA [mitochondria] + FAD [mitochondria] + 0.00028345 prot_A8IPE0 [cytosol] => trans-2-Methylbut-2-enoyl-CoA [mitochondria] + FADH2 [mitochondria]. 2-methylacyl-coa dehydrogenase, trans-2-Methylbut-2-enoyl-CoA forming (No1), encoded by A8IPE0.
- trans-2-Methylbut-2-enoyl-CoA + H2O => (S)-3-Hydroxy-2-methylbutyryl-CoA in the mitochondria. enoyl-coa hydratase, 3-Hydroxy-2-methylbutyryl-CoA forming (EC 4.2.1.17), encoded by A0A2K3DC00.
- (S)-3-Hydroxy-2-methylbutyryl-CoA + NAD+ => pmet_HMNOS in the mitochondria. (2S,3S)-3-hydroxy-2-methylbutanoyl-CoA:NAD+ oxidoreductase (arm), encoded by A0A2K3CS97 or A0A2K3DRF6.
- 4.9017e-08 prot_A0A2K3CS97 [cytosol] + pmet_HMNOS [mitochondria] => 2-Methyl-3-acetoacetyl-CoA [mitochondria] + H+ [mitochondria] + NADH [mitochondria]. (2S,3S)-3-hydroxy-2-methylbutanoyl-CoA:NAD+ oxidoreductase (No1), encoded by A0A2K3CS97.
- 2-Methyl-3-acetoacetyl-CoA [mitochondria] + CoA [mitochondria] + 1.8769e-05 prot_A8J6J6 [cytosol] => Acetyl-CoA [mitochondria] + Propanoyl-CoA [mitochondria]. Acetyl-CoA C-acyltransferase (No1), encoded by A8J6J6.
- 2-Methyl-3-acetoacetyl-CoA + H+ + NADH => pmet_HMNOS_REV in the mitochondria. (2S,3S)-3-hydroxy-2-methylbutanoyl-CoA:NAD+ oxidoreductase (reversible) (arm), encoded by A0A2K3CS97 or A0A2K3DRF6.
- 4.9017e-08 prot_A0A2K3CS97 [cytosol] + pmet_HMNOS_REV [mitochondria] => (S)-3-Hydroxy-2-methylbutyryl-CoA [mitochondria] + NAD+ [mitochondria]. (2S,3S)-3-hydroxy-2-methylbutanoyl-CoA:NAD+ oxidoreductase (reversible) (No1), encoded by A0A2K3CS97.
- 4.9017e-08 prot_A0A2K3DRF6 [cytosol] + pmet_HMNOS_REV [mitochondria] => (S)-3-Hydroxy-2-methylbutyryl-CoA [mitochondria] + NAD+ [mitochondria]. (2S,3S)-3-hydroxy-2-methylbutanoyl-CoA:NAD+ oxidoreductase (reversible) (No2), encoded by A0A2K3DRF6.
- 4.9017e-08 prot_A0A2K3DRF6 [cytosol] + pmet_HMNOS [mitochondria] => 2-Methyl-3-acetoacetyl-CoA [mitochondria] + H+ [mitochondria] + NADH [mitochondria]. (2S,3S)-3-hydroxy-2-methylbutanoyl-CoA:NAD+ oxidoreductase (No2), encoded by A0A2K3DRF6.
- 2.9551e-05 prot_A0A2K3D6Z2 [cytosol] + pmet_OIVD3m [mitochondria] => (S)-2-Methylbutanoyl-CoA [mitochondria] + CO2 [mitochondria] + NADH [mitochondria]. 2-oxoisovalerate dehydrogenase (acylating; 3-methyl-2-oxopentanoate), mitochondrial (No2), encoded by A0A2K3D6Z2.
- 5.3112e-05 prot_A0A2K3DUS0 [cytosol] + pmet_OIVD3m [mitochondria] => (S)-2-Methylbutanoyl-CoA [mitochondria] + CO2 [mitochondria] + NADH [mitochondria]. 2-oxoisovalerate dehydrogenase (acylating; 3-methyl-2-oxopentanoate), mitochondrial (No3), encoded by A0A2K3DUS0.
- 3-Methylbut-2-enoyl-CoA + H2O => 3-Hydroxyisovaleryl-CoA in the mitochondria. enoyl-coa hydratase, 3-Hydroxyisovaleryl-CoA forming (EC 4.2.1.17), encoded by A0A2K3DC00.
- 3-Hydroxyisovaleryl-CoA => 3-Methylbut-2-enoyl-CoA + H2O in the mitochondria. enoyl-coa hydratase, 3-Hydroxyisovaleryl-CoA forming (reversible) (EC 4.2.1.17), encoded by A0A2K3DC00.
- 3-Methylbut-2-enoyl-CoA + ATP + Bicarbonate => 3-Methylglutaconyl-CoA + ADP + Phosphate in the mitochondria. methylcrotonoyl-coa carboxylase (EC 6.4.1.4), encoded by A0A2K3DNT9 and A0A2K3DXT5.
- 3-Methylglutaconyl-CoA + H2O => Hydroxymethylglutaryl-CoA in the mitochondria. methylglutaconyl-coa hydratase (reversible) (EC 4.2.1.18), encoded by A0A2K3E1B3.
- Hydroxymethylglutaryl-CoA => 3-Methylglutaconyl-CoA + H2O in the mitochondria. methylglutaconyl-coa hydratase (EC 4.2.1.18), encoded by A0A2K3E1B3.
- Hydroxymethylglutaryl-CoA [mitochondria] + 1.7581e-06 prot_A0A2K3D1S8 [cytosol] => Acetoacetate [mitochondria] + Acetyl-CoA [mitochondria] + H+ [mitochondria]. hydroxymethylglutaryl-coa lyase (No1), encoded by A0A2K3D1S8.
- H2O + (S)-Methylmalonate semialdehyde + NAD+ => 2 H+ + Methylmalonate + NADH in the mitochondria. aldehyde dehydrogenase (NAD+) (EC 1.2.1.3), encoded by A0A2K3D399.
- 2-Methylprop-2-enoyl-CoA + H2O => (S)-3-Hydroxyisobutyryl-CoA in the mitochondria. enoyl-coa hydratase, 3-Hydroxyisobutyryl-CoA forming (EC 4.2.1.17), encoded by A0A2K3DC00.
- (S)-3-Hydroxyisobutyryl-CoA + H2O => (S)-3-Hydroxyisobutyrate + CoA + H+ in the mitochondria. 3-hydroxyisobutyryl-coa hydrolase, mitochondrial (EC 3.1.2.4), encoded by A8J8Y6.
- (S)-3-Hydroxyisobutyrate + NAD+ => pmet_HMNO in the mitochondria. 3-Hydroxy-2-methylpropanoate:NAD+ oxidoreductase (arm), encoded by A0A2K3CUU0 or A0A2K3CS97 or A0A2K3DRF6 or A0A2K3CYQ5.
- pmet_HMNO [mitochondria] + 4.9017e-08 prot_A0A2K3CUU0 [cytosol] => H+ [mitochondria] + (S)-Methylmalonate semialdehyde [mitochondria] + NADH [mitochondria]. 3-Hydroxy-2-methylpropanoate:NAD+ oxidoreductase (No1), encoded by A0A2K3CUU0.
- CoA [mitochondria] + (S)-Methylmalonate semialdehyde [mitochondria] + NAD+ [mitochondria] + 2.2046e-05 prot_A8J3L9 [cytosol] => CO2 [mitochondria] + NADH [mitochondria] + Propanoyl-CoA [mitochondria]. methylmalonate-semialdehyde dehydrogenase (acylating) (No1), encoded by A8J3L9.
- H+ + (S)-Methylmalonate semialdehyde + NADH => pmet_HMNO_REV in the mitochondria. 3-Hydroxy-2-methylpropanoate:NAD+ oxidoreductase (reversible) (arm), encoded by A0A2K3CUU0 or A0A2K3CS97 or A0A2K3DRF6 or A0A2K3CYQ5.
- 4.9017e-08 prot_A0A2K3CUU0 [cytosol] + pmet_HMNO_REV [mitochondria] => (S)-3-Hydroxyisobutyrate [mitochondria] + NAD+ [mitochondria]. 3-Hydroxy-2-methylpropanoate:NAD+ oxidoreductase (reversible) (No1), encoded by A0A2K3CUU0.
- 4.9017e-08 prot_A0A2K3CS97 [cytosol] + pmet_HMNO_REV [mitochondria] => (S)-3-Hydroxyisobutyrate [mitochondria] + NAD+ [mitochondria]. 3-Hydroxy-2-methylpropanoate:NAD+ oxidoreductase (reversible) (No2), encoded by A0A2K3CS97.
- 4.9017e-08 prot_A0A2K3DRF6 [cytosol] + pmet_HMNO_REV [mitochondria] => (S)-3-Hydroxyisobutyrate [mitochondria] + NAD+ [mitochondria]. 3-Hydroxy-2-methylpropanoate:NAD+ oxidoreductase (reversible) (No3), encoded by A0A2K3DRF6.
- 4.9017e-08 prot_A0A2K3CYQ5 [cytosol] + pmet_HMNO_REV [mitochondria] => (S)-3-Hydroxyisobutyrate [mitochondria] + NAD+ [mitochondria]. 3-Hydroxy-2-methylpropanoate:NAD+ oxidoreductase (reversible) (No4), encoded by A0A2K3CYQ5.
- 4.9017e-08 prot_A0A2K3CS97 [cytosol] + pmet_HMNO [mitochondria] => H+ [mitochondria] + (S)-Methylmalonate semialdehyde [mitochondria] + NADH [mitochondria]. 3-Hydroxy-2-methylpropanoate:NAD+ oxidoreductase (No2), encoded by A0A2K3CS97.
- 4.9017e-08 prot_A0A2K3DRF6 [cytosol] + pmet_HMNO [mitochondria] => H+ [mitochondria] + (S)-Methylmalonate semialdehyde [mitochondria] + NADH [mitochondria]. 3-Hydroxy-2-methylpropanoate:NAD+ oxidoreductase (No3), encoded by A0A2K3DRF6.
- pmet_HMNO [mitochondria] + 4.9017e-08 prot_A0A2K3CYQ5 [cytosol] => H+ [mitochondria] + (S)-Methylmalonate semialdehyde [mitochondria] + NADH [mitochondria]. 3-Hydroxy-2-methylpropanoate:NAD+ oxidoreductase (No4), encoded by A0A2K3CYQ5.
- (S)-3-Methyl-2-oxopentanoate + L-Glutamate => 2-Oxoglutarate + L-Isoleucine in the cytosol. branched-chain-amino-acid transaminase (EC 2.6.1.42), encoded by A0A2K3DBN8.
- 2-Oxoglutarate + L-Leucine => 4-Methyl-2-oxopentanoate + L-Glutamate in the cytosol. branched-chain-amino-acid transaminase, glutamate forming (EC 2.6.1.42), encoded by A0A2K3DBN8.
- 4-Methyl-2-oxopentanoate + L-Glutamate => 2-Oxoglutarate + L-Leucine in the cytosol. branched-chain-amino-acid transaminase, glutamate forming (reversible) (EC 2.6.1.42), encoded by A0A2K3DBN8.
- 2-Oxoglutarate + L-Valine => 3-Methyl-2-oxobutanoate + L-Glutamate in the cytosol. branched-chain-amino-acid transaminase, valine forming (EC 2.6.1.42), encoded by A0A2K3DBN8.
- 2-Oxoglutarate + L-Isoleucine => (S)-3-Methyl-2-oxopentanoate + L-Glutamate in the cytosol. branched-chain-amino-acid transaminase (reversible) (EC 2.6.1.42), encoded by A0A2K3DBN8.
- 2-Oxoglutarate + L-Leucine => 4-Methyl-2-oxopentanoate + L-Glutamate in the chloroplast. branched-chain-amino-acid transaminase, glutamate forming, chloroplast (EC 2.6.1.42), encoded by A0A2K3DBN8 or A0A2K3E0J2.
- 4-Methyl-2-oxopentanoate + L-Glutamate => 2-Oxoglutarate + L-Leucine in the chloroplast. branched-chain-amino-acid transaminase, glutamate forming, chloroplast (reversible) (EC 2.6.1.42), encoded by A0A2K3DBN8 or A0A2K3E0J2.
- 2-Oxoglutarate + L-Valine => 3-Methyl-2-oxobutanoate + L-Glutamate in the chloroplast. branched-chain-amino-acid transaminase, valine forming, chloroplast (EC 2.6.1.42), encoded by A0A2K3DBN8 or A0A2K3E0J2.
- (S)-3-Methyl-2-oxopentanoate + L-Glutamate => 2-Oxoglutarate + L-Isoleucine in the chloroplast. branched-chain-amino-acid transaminase, chloroplast (EC 2.6.1.42), encoded by A0A2K3DBN8 or A0A2K3E0J2.
- 2-Oxoglutarate + L-Isoleucine => (S)-3-Methyl-2-oxopentanoate + L-Glutamate in the chloroplast. branched-chain-amino-acid transaminase, chloroplast (reversible) (EC 2.6.1.42), encoded by A0A2K3DBN8 or A0A2K3E0J2.
- Dihydrolipoamide [mitochondria] + NAD+ [mitochondria] + 3.0899e-07 prot_A8J1T4 [cytosol] => H+ [mitochondria] + Lipoamide [mitochondria] + NADH [mitochondria]. dihydrolipoamide dehydrogenase (E3), mitochondrial (No1), encoded by A8J1T4.
- 2-Methyl-1-hydroxybutyl-ThPP [mitochondria] + Lipoamide [mitochondria] + 2.9551e-05 prot_A0A2K3D6Z2 [cytosol] + 2.9551e-05 prot_A0A2K3DRM7 [cytosol] => S-(2-Methylbutanoyl)-dihydrolipoamide [mitochondria] + Thiamine diphosphate [mitochondria]. 3-methyl-2-oxobutanoate dehydrogenase, 2-Methyl-1-hydroxybutyl-ThPP transforming (No1), encoded by A0A2K3D6Z2 and A0A2K3DRM7.
- S-(2-Methylbutanoyl)-dihydrolipoamide [mitochondria] + CoA [mitochondria] + 5.3112e-05 prot_A0A2K3DUS0 [cytosol] => (S)-2-Methylbutanoyl-CoA [mitochondria] + Dihydrolipoamide [mitochondria]. dihydrolipoyllysine-residue (2-methylpropanoyl)transferase, 2-Methylbutanoyl-CoA forming (No1), encoded by A0A2K3DUS0.
- 3-Methyl-2-oxobutanoate [mitochondria] + H+ [mitochondria] + Thiamine diphosphate [mitochondria] + 4.3539e-05 prot_A0A2K3D6Z2 [cytosol] + 4.3539e-05 prot_A0A2K3DRM7 [cytosol] => 2-Methyl-1-hydroxypropyl-ThPP [mitochondria] + CO2 [mitochondria]. 3-methyl-2-oxobutanoate dehydrogenase (No1), encoded by A0A2K3D6Z2 and A0A2K3DRM7.
- 2-Methyl-1-hydroxypropyl-ThPP [mitochondria] + Lipoamide [mitochondria] + 2.9551e-05 prot_A0A2K3D6Z2 [cytosol] + 2.9551e-05 prot_A0A2K3DRM7 [cytosol] => S-(2-Methylpropanoyl)-dihydrolipoamide [mitochondria] + Thiamine diphosphate [mitochondria]. 3-methyl-2-oxobutanoate dehydrogenase, 2-Methyl-1-hydroxypropyl-ThPP transforming (No1), encoded by A0A2K3D6Z2 and A0A2K3DRM7.
- S-(2-Methylpropanoyl)-dihydrolipoamide [mitochondria] + CoA [mitochondria] + 5.3112e-05 prot_A0A2K3DUS0 [cytosol] => Dihydrolipoamide [mitochondria] + Isobutyryl-CoA [mitochondria]. dihydrolipoyllysine-residue (2-methylpropanoyl)transferase, Isobutyryl-CoA forming (No1), encoded by A0A2K3DUS0.
- FAD [mitochondria] + Isobutyryl-CoA [mitochondria] + 0.00028345 prot_A8IPE0 [cytosol] => 2-Methylprop-2-enoyl-CoA [mitochondria] + FADH2 [mitochondria]. 2-methylacyl-coa dehydrogenase, 2-Methylprop-2-enoyl-CoA forming (No1), encoded by A8IPE0.
- (S)-3-Methyl-2-oxopentanoate [mitochondria] + H+ [mitochondria] + Thiamine diphosphate [mitochondria] + 4.3539e-05 prot_A0A2K3D6Z2 [cytosol] + 4.3539e-05 prot_A0A2K3DRM7 [cytosol] => 2-Methyl-1-hydroxybutyl-ThPP [mitochondria] + CO2 [mitochondria]. 3-methyl-2-oxobutanoate dehydrogenase, 3-Methyl-2-oxopentanoate transforming (No1), encoded by A0A2K3D6Z2 and A0A2K3DRM7.
- 4-Methyl-2-oxopentanoate [mitochondria] + H+ [mitochondria] + Thiamine diphosphate [mitochondria] + 4.3539e-05 prot_A0A2K3D6Z2 [cytosol] + 4.3539e-05 prot_A0A2K3DRM7 [cytosol] => 3-Methyl-1-hydroxybutyl-ThPP [mitochondria] + CO2 [mitochondria]. 3-methyl-2-oxobutanoate dehydrogenase, 4-Methyl-2-oxopentanoate transforming (No1), encoded by A0A2K3D6Z2 and A0A2K3DRM7.
- 3-Methyl-1-hydroxybutyl-ThPP [mitochondria] + Lipoamide [mitochondria] + 2.9551e-05 prot_A0A2K3D6Z2 [cytosol] + 2.9551e-05 prot_A0A2K3DRM7 [cytosol] => S-(3-Methylbutanoyl)-dihydrolipoamide [mitochondria] + Thiamine diphosphate [mitochondria]. 3-methyl-2-oxobutanoate dehydrogenase, 3-Methyl-1-hydroxybutyl-ThPP transforming (No1), encoded by A0A2K3D6Z2 and A0A2K3DRM7.
- S-(3-Methylbutanoyl)-dihydrolipoamide [mitochondria] + CoA [mitochondria] + 5.3112e-05 prot_A0A2K3DUS0 [cytosol] => Dihydrolipoamide [mitochondria] + Isovaleryl-CoA [mitochondria]. dihydrolipoyllysine-residue (2-methylpropanoyl)transferase, Isovaleryl-CoA forming (No1), encoded by A0A2K3DUS0.
- FAD [mitochondria] + Isovaleryl-CoA [mitochondria] + 0.00028345 prot_A8IPE0 [cytosol] => 3-Methylbut-2-enoyl-CoA [mitochondria] + FADH2 [mitochondria]. isovaleryl-coa dehydrogenase (No1), encoded by A8IPE0.
- H+ [mitochondria] + Lipoamide [mitochondria] + NADH [mitochondria] + 4.2801e-07 prot_A8J1T4 [cytosol] => Dihydrolipoamide [mitochondria] + NAD+ [mitochondria]. dihydrolipoamide dehydrogenase (E3), mitochondrial (reversible) (No1), encoded by A8J1T4.